Pathway: Teichoic acid biosynthesis - Helicobacter pylori oki828
KEGG pathway hpyh00552
Organism: Helicobacter pylori oki828 (Prokaryotes > Bacteria > Campylobacterota > Helicobacter)
The steps and any description are KEGG's general ones. This genome's genes are matched to them by orthology.
Class: Metabolism > Glycan biosynthesis and metabolism

Teichoic acids (TAs) are a class of cell surface glycopolymers found in the cell wall of Gram-positive bacteria. They are anionic polymers consisting of glycerol phosphate (GroP) or ribitol phosphate (RboP) repeat units linked by phosphodiester bonds. There are two types of teichoic acids: wall teichoic acid (WTA), which is attached to peptidoglycan by a disaccharide linkage unit, and lipoteichoic acid (LTA), which is attached to the plasma membrane by the Glc-DAG anchor. The repat units of both WTA and LTA may further be modified by glycosyl residues and/or D-alanine esters, generating structural variations.

## Reactions
- UDP-N-acetyl-D-glucosamine + di-trans,poly-cis-Undecaprenyl phosphate => N-Acetyl-alpha-D-glucosaminyl-diphospho-ditrans,octacis-undecaprenol. UDP-N-acetyl-D-glucosamine + di-trans,poly-cis-Undecaprenyl phosphate <=> N-Acetyl-alpha-D-glucosaminyl-diphospho-ditrans,octacis-undecaprenol + UMP (R12859, EC 2.7.8.33). Catalysed by UDP-GlcNAc:undecaprenyl-phosphate/decaprenyl-phosphate GlcNAc-1-phosphate transferase: HPOKI828_00050.
